One subsystem of AGORA2 Escherichia coli 8 0569, a genome-scale metabolic model of Escherichia coli 8 0569, version 2.01: 1157 reactions (part 3 of 6).

reaction | equation | compartment | EC | gene rule | PMID
Copper transport via ABC system, periplasmatic | ATP [cytosol] + Cu2+ [periplasm] + H2O [cytosol] -> ADP [cytosol] + Cu2+ [cytosol] + H+ [cytosol] + phosphate [cytosol] | several | - | - | -
Copper export via ATPase, periplasmatic | ATP [cytosol] + Cu2+ [cytosol] + H2O [cytosol] -> ADP [cytosol] + Cu2+ [periplasm] + H+ [cytosol] + phosphate [cytosol] | several | - | - | -
cerivastatin-M1-glucuronide diffusion extracellular to periplasm | cerivastatin-M1-glucuronide [extracellular space] <-> cerivastatin-M1-glucuronide [periplasm] | several | - | - | -
Glucuronate transport in via proton symport cerivastatin-M1-glucuronide, periplasmatic | cerivastatin-M1-glucuronide [periplasm] + H+ [periplasm] -> cerivastatin-M1-glucuronide [cytosol] + H+ [cytosol] | several | - | - | -
cerivastatin-M23-glucuronide diffusion extracellular to periplasm | cerivastatin-M23-glucuronide [extracellular space] <-> cerivastatin-M23-glucuronide [periplasm] | several | - | - | -
Glucuronate transport in via proton symport cerivastatin-M23-glucuronide, periplasmatic | cerivastatin-M23-glucuronide [periplasm] + H+ [periplasm] -> cerivastatin-M23-glucuronide [cytosol] + H+ [cytosol] | several | - | - | -
Cyanate diffusion extracellular to periplasm | Cyanate [extracellular space] <-> Cyanate [periplasm] | several | - | - | -
Cyanate transport via proton symport, periplasmatic | Cyanate [periplasm] + H+ [periplasm] -> Cyanate [cytosol] + H+ [cytosol] | several | - | - | -
Cytidine diffusion extracellular to periplasm | Cytidine [extracellular space] <-> Cytidine [periplasm] | several | - | - | -
cytidine transport in via proton symport, periplasmatic | Cytidine [periplasm] + H+ [periplasm] -> Cytidine [cytosol] + H+ [cytosol] | several | - | - | -
Cytidine Transport in via Sodium Symport, periplasmatic | Cytidine [periplasm] + Sodium [periplasm] -> Cytidine [cytosol] + Sodium [cytosol] | several | - | - | -
Clonazepam diffusion extracellular to periplasm | Clonazepam [extracellular space] <-> Clonazepam [periplasm] | several | - | - | -
Deaminated Amiodarone Glucuronide (M14) diffusion extracellular to periplasm | Deaminated Amiodarone Glucuronide (M14) [extracellular space] <-> Deaminated Amiodarone Glucuronide (M14) [periplasm] | several | - | - | -
Glucuronate transport in via proton symport Deaminated Amiodarone Glucuronide (M14), periplasmatic | Deaminated Amiodarone Glucuronide (M14) [periplasm] + H+ [periplasm] -> Deaminated Amiodarone Glucuronide (M14) [cytosol] + H+ [cytosol] | several | - | - | -
beta-glucuronidase reaction product export Deaminated Amiodarone (M5), periplasmatic | Deaminated Amiodarone (M5) [cytosol] -> Deaminated Amiodarone (M5) [periplasm] | several | - | - | -
Deaminated Amiodarone (M5) diffusion extracellular to periplasm | Deaminated Amiodarone (M5) [extracellular space] <-> Deaminated Amiodarone (M5) [periplasm] | several | - | - | -
2-deoxyadenosine diffusion extracellular to periplasm | 2-deoxyadenosine [extracellular space] <-> 2-deoxyadenosine [periplasm] | several | - | - | -
deoxyadenosine transport in via proton symport reversible, periplasmatic | 2-deoxyadenosine [periplasm] + H+ [periplasm] <-> 2-deoxyadenosine [cytosol] + H+ [cytosol] | several | - | - | -
Diclofenac Acyl Glucuronide diffusion extracellular to periplasm | Diclofenac Acyl Glucuronide [extracellular space] <-> Diclofenac Acyl Glucuronide [periplasm] | several | - | - | -
Glucuronate transport in via proton symport Diclofenac Acyl Glucuronide, periplasmatic | Diclofenac Acyl Glucuronide [periplasm] + H+ [periplasm] -> Diclofenac Acyl Glucuronide [cytosol] + H+ [cytosol] | several | - | - | -
beta-glucuronidase reaction product export Diclofenac, periplasmatic | Diclofenac [cytosol] -> Diclofenac [periplasm] | several | - | - | -
Diclofenac diffusion extracellular to periplasm | Diclofenac [extracellular space] <-> Diclofenac [periplasm] | several | - | - | -
deoxycholic acid diffusion extracellular to periplasm | deoxycholic acid [extracellular space] <-> deoxycholic acid [periplasm] | several | - | - | -
Deoxycytidine diffusion extracellular to periplasm | Deoxycytidine [extracellular space] <-> Deoxycytidine [periplasm] | several | - | - | -
deoxycytidine transport in via proton symport reversible, periplasmatic | Deoxycytidine [periplasm] + H+ [periplasm] <-> Deoxycytidine [cytosol] + H+ [cytosol] | several | - | - | -
Di-N-Desethylamiodarone Glucuronide Conjugate (DDEA_Glc)  diffusion extracellular to periplasm | Di-N-Desethylamiodarone Glucuronide Conjugate (DDEA_Glc) [extracellular space] <-> Di-N-Desethylamiodarone Glucuronide Conjugate (DDEA_Glc) [periplasm] | several | - | - | -
Glucuronate transport in via proton symport Di-N-Desethylamiodarone Glucuronide Conjugate (DDEA_Glc), periplasmatic | Di-N-Desethylamiodarone Glucuronide Conjugate (DDEA_Glc) [periplasm] + H+ [periplasm] -> Di-N-Desethylamiodarone Glucuronide Conjugate (DDEA_Glc) [cytosol] + H+ [cytosol] | several | - | - | -
beta-glucuronidase reaction product export Di-N-Desethylamiodarone (DDEA), periplasmatic | Di-N-Desethylamiodarone (DDEA) [cytosol] -> Di-N-Desethylamiodarone (DDEA) [periplasm] | several | - | - | -
Di-N-Desethylamiodarone (DDEA)  diffusion extracellular to periplasm | Di-N-Desethylamiodarone (DDEA) [extracellular space] <-> Di-N-Desethylamiodarone (DDEA) [periplasm] | several | - | - | -
Desmethylastemozole Glucuronide diffusion extracellular to periplasm | Desmethylastemozole Glucuronide [extracellular space] <-> Desmethylastemozole Glucuronide [periplasm] | several | - | - | -
Glucuronate transport in via proton symport Desmethylastemozole Glucuronide, periplasmatic | Desmethylastemozole Glucuronide [periplasm] + H+ [periplasm] -> Desmethylastemozole Glucuronide [cytosol] + H+ [cytosol] | several | - | - | -
beta-glucuronidase reaction product export Desmethylastemizole, periplasmatic | Desmethylastemizole [cytosol] -> Desmethylastemizole [periplasm] | several | - | - | -
Desmethylastemizole diffusion extracellular to periplasm | Desmethylastemizole [extracellular space] <-> Desmethylastemizole [periplasm] | several | - | - | -
Gemcitabine diffusion extracellular to periplasm | Gemcitabine [extracellular space] <-> Gemcitabine [periplasm] | several | - | - | -
Cytidine Deaminase (Gemcitabine), periplasmatic | Gemcitabine + H2O + H+ -> 2,2-Difluorodeoxyuridine + Ammonium | periplasm | - | - | -
2,2-Difluorodeoxyuridine diffusion extracellular to periplasm | 2,2-Difluorodeoxyuridine [extracellular space] <-> 2,2-Difluorodeoxyuridine [periplasm] | several | - | - | -
glycochenodeoxycholate diffusion extracellular to periplasm | glycochenodeoxycholate [extracellular space] <-> glycochenodeoxycholate [periplasm] | several | - | - | -
Deoxyguanosine diffusion extracellular to periplasm | Deoxyguanosine [extracellular space] <-> Deoxyguanosine [periplasm] | several | - | - | -
deoxyguanosine transport in via proton symport, periplasmatic | Deoxyguanosine [periplasm] + H+ [periplasm] -> Deoxyguanosine [cytosol] + H+ [cytosol] | several | - | - | -
2,3-dihydroxicinnamic acid diffusion extracellular to periplasm | 2,3-dihydroxicinnamic acid [extracellular space] <-> 2,3-dihydroxicinnamic acid [periplasm] | several | - | - | -
2,3-dihydroxicinnamic acid transport in via proton symport reversible, periplasmatic | 2,3-dihydroxicinnamic acid [periplasm] + H+ [periplasm] <-> 2,3-dihydroxicinnamic acid [cytosol] + H+ [cytosol] | several | - | - | -
3-(2,3-Dihydroxyphenyl)propanoate diffusion extracellular to periplasm | 3-(2,3-Dihydroxyphenyl)propanoate [extracellular space] <-> 3-(2,3-Dihydroxyphenyl)propanoate [periplasm] | several | - | - | -
3-(2,3-Dihydroxyphenyl)propanoate transport in via proton symport reversible, periplasmatic | 3-(2,3-Dihydroxyphenyl)propanoate [periplasm] + H+ [periplasm] <-> 3-(2,3-Dihydroxyphenyl)propanoate [cytosol] + H+ [cytosol] | several | - | - | -
Digoxin 16-Glucuronide diffusion extracellular to periplasm | Digoxin 16-Glucuronide [extracellular space] <-> Digoxin 16-Glucuronide [periplasm] | several | - | - | -
Glucuronate transport in via proton symport Digoxin 16-Glucuronide, periplasmatic | Digoxin 16-Glucuronide [periplasm] + H+ [periplasm] -> Digoxin 16-Glucuronide [cytosol] + H+ [cytosol] | several | - | - | -
beta-glucuronidase reaction product export Digoxin, periplasmatic | Digoxin [cytosol] -> Digoxin [periplasm] | several | - | - | -
Digoxin diffusion extracellular to periplasm | Digoxin [extracellular space] <-> Digoxin [periplasm] | several | - | - | -
Deoxyinosine diffusion extracellular to periplasm | Deoxyinosine [extracellular space] <-> Deoxyinosine [periplasm] | several | - | - | -
deoxyinosine transport in via proton symport, periplasmatic | Deoxyinosine [periplasm] + H+ [periplasm] -> Deoxyinosine [cytosol] + H+ [cytosol] | several | - | - | -
Deleobuvir Glucuronide diffusion extracellular to periplasm | Deleobuvir Glucuronide [extracellular space] <-> Deleobuvir Glucuronide [periplasm] | several | - | - | -
Glucuronate transport in via proton symport Deleobuvir Glucuronide, periplasmatic | Deleobuvir Glucuronide [periplasm] + H+ [periplasm] -> Deleobuvir Glucuronide [cytosol] + H+ [cytosol] | several | - | - | -
beta-glucuronidase reaction product export Deleobuvir, periplasmatic | Deleobuvir [cytosol] -> Deleobuvir [periplasm] | several | - | - | -
Deleobuvir diffusion extracellular to periplasm | Deleobuvir [extracellular space] <-> Deleobuvir [periplasm] | several | - | - | -
Dimethylamine diffusion extracellular to periplasm | Dimethylamine [extracellular space] <-> Dimethylamine [periplasm] | several | - | - | -
Dimethylamine transport via proton symport, reversible, periplasmatic | Dimethylamine [periplasm] + H+ [periplasm] <-> Dimethylamine [cytosol] + H+ [cytosol] | several | - | - | -
Dimethyl sulfoxide diffusion extracellular to periplasm | Dimethyl sulfoxide [extracellular space] <-> Dimethyl sulfoxide [periplasm] | several | - | - | -
Dimethyl sulfide diffusion extracellular to periplasm | Dimethyl sulfide [extracellular space] <-> Dimethyl sulfide [periplasm] | several | - | - | -
beta-glucuronidase reaction product export 5-O-Desmethyl Donepezil, periplasmatic | 5-O-Desmethyl Donepezil [cytosol] -> 5-O-Desmethyl Donepezil [periplasm] | several | - | - | -
5-O-Desmethyl Donepezil diffusion extracellular to periplasm | 5-O-Desmethyl Donepezil [extracellular space] <-> 5-O-Desmethyl Donepezil [periplasm] | several | - | - | -
beta-glucuronidase reaction product export 6-O-Desmethyldonepezil, periplasmatic | 6-O-Desmethyldonepezil [cytosol] -> 6-O-Desmethyldonepezil [periplasm] | several | - | - | -
6-O-Desmethyldonepezil diffusion extracellular to periplasm | 6-O-Desmethyldonepezil [extracellular space] <-> 6-O-Desmethyldonepezil [periplasm] | several | - | - | -
Donepezil Metabolite M11 diffusion extracellular to periplasm | Donepezil Metabolite M11 [extracellular space] <-> Donepezil Metabolite M11 [periplasm] | several | - | - | -
Glucuronate transport in via proton symport Donepezil Metabolite M11, periplasmatic | Donepezil Metabolite M11 [periplasm] + H+ [periplasm] -> Donepezil Metabolite M11 [cytosol] + H+ [cytosol] | several | - | - | -
Donepezil Metabolite M12 diffusion extracellular to periplasm | Donepezil Metabolite M12 [extracellular space] <-> Donepezil Metabolite M12 [periplasm] | several | - | - | -
Glucuronate transport in via proton symport Donepezil Metabolite M12, periplasmatic | Donepezil Metabolite M12 [periplasm] + H+ [periplasm] -> Donepezil Metabolite M12 [cytosol] + H+ [cytosol] | several | - | - | -
Donepezil Metabolite M13 diffusion extracellular to periplasm | Donepezil Metabolite M13 [extracellular space] <-> Donepezil Metabolite M13 [periplasm] | several | - | - | -
Glucuronate transport in via proton symport Donepezil Metabolite M13, periplasmatic | Donepezil Metabolite M13 [periplasm] + H+ [periplasm] -> Donepezil Metabolite M13 [cytosol] + H+ [cytosol] | several | - | - | -
Donepezil Metabolite M14 diffusion extracellular to periplasm | Donepezil Metabolite M14 [extracellular space] <-> Donepezil Metabolite M14 [periplasm] | several | - | - | -
Glucuronate transport in via proton symport Donepezil Metabolite M14, periplasmatic | Donepezil Metabolite M14 [periplasm] + H+ [periplasm] -> Donepezil Metabolite M14 [cytosol] + H+ [cytosol] | several | - | - | -
beta-glucuronidase reaction product export Donepezil Metabolite M9, periplasmatic | Donepezil Metabolite M9 [cytosol] -> Donepezil Metabolite M9 [periplasm] | several | - | - | -
Donepezil Metabolite M9 diffusion extracellular to periplasm | Donepezil Metabolite M9 [extracellular space] <-> Donepezil Metabolite M9 [periplasm] | several | - | - | -
Etravarine Dihydroxylated Glucuronide diffusion extracellular to periplasm | Etravarine Dihydroxylated Glucuronide [extracellular space] <-> Etravarine Dihydroxylated Glucuronide [periplasm] | several | - | - | -
Glucuronate transport in via proton symport Etravarine Dihydroxylated Glucuronide, periplasmatic | Etravarine Dihydroxylated Glucuronide [periplasm] + H+ [periplasm] -> Etravarine Dihydroxylated Glucuronide [cytosol] + H+ [cytosol] | several | - | - | -
beta-glucuronidase reaction product export Etravarine Dihydroxylated (M4  M5  M6), periplasmatic | Etravarine Dihydroxylated (M4, M5, M6) [cytosol] -> Etravarine Dihydroxylated (M4, M5, M6) [periplasm] | several | - | - | -
Etravarine Dihydroxylated (M4, M5, M6) diffusion extracellular to periplasm | Etravarine Dihydroxylated (M4, M5, M6) [extracellular space] <-> Etravarine Dihydroxylated (M4, M5, M6) [periplasm] | several | - | - | -
Dihydroxyvoriconazole Glucuronide diffusion extracellular to periplasm | Dihydroxyvoriconazole Glucuronide [extracellular space] <-> Dihydroxyvoriconazole Glucuronide [periplasm] | several | - | - | -
Glucuronate transport in via proton symport Dihydroxyvoriconazole Glucuronide, periplasmatic | Dihydroxyvoriconazole Glucuronide [periplasm] + H+ [periplasm] -> Dihydroxyvoriconazole Glucuronide [cytosol] + H+ [cytosol] | several | - | - | -
beta-glucuronidase reaction product export Dihydroxyvoriconazole, periplasmatic | Dihydroxyvoriconazole [cytosol] -> Dihydroxyvoriconazole [periplasm] | several | - | - | -
Dihydroxyvoriconazole diffusion extracellular to periplasm | Dihydroxyvoriconazole [extracellular space] <-> Dihydroxyvoriconazole [periplasm] | several | - | - | -
2-deoxy-D-ribose diffusion extracellular to periplasm | 2-deoxy-D-ribose [extracellular space] <-> 2-deoxy-D-ribose [periplasm] | several | - | - | -
Deoxyribose transport via ABC system, periplasmatic | ATP [cytosol] + 2-deoxy-D-ribose [periplasm] + H2O [cytosol] -> ADP [cytosol] + 2-deoxy-D-ribose [cytosol] + H+ [cytosol] + phosphate [cytosol] | several | - | - | -
Deoxyuridine diffusion extracellular to periplasm | Deoxyuridine [extracellular space] <-> Deoxyuridine [periplasm] | several | - | - | -
deoxyuridine transport in via proton symport, periplasmatic | Deoxyuridine [periplasm] + H+ [periplasm] -> Deoxyuridine [cytosol] + H+ [cytosol] | several | - | - | -
Dextrorphan O-Glucuronide diffusion extracellular to periplasm | Dextrorphan O-Glucuronide [extracellular space] <-> Dextrorphan O-Glucuronide [periplasm] | several | - | - | -
Glucuronate transport in via proton symport Dextrorphan O-Glucuronide, periplasmatic | Dextrorphan O-Glucuronide [periplasm] + H+ [periplasm] -> Dextrorphan O-Glucuronide [cytosol] + H+ [cytosol] | several | - | - | -
beta-glucuronidase reaction product export Dextrorphan, periplasmatic | Dextrorphan [cytosol] -> Dextrorphan [periplasm] | several | - | - | -
Dextrorphan diffusion extracellular to periplasm | Dextrorphan [extracellular space] <-> Dextrorphan [periplasm] | several | - | - | -
Efavirenz Glucuronide diffusion extracellular to periplasm | Efavirenz Glucuronide [extracellular space] <-> Efavirenz Glucuronide [periplasm] | several | - | - | -
Glucuronate transport in via proton symport Efavirenz Glucuronide, periplasmatic | Efavirenz Glucuronide [periplasm] + H+ [periplasm] -> Efavirenz Glucuronide [cytosol] + H+ [cytosol] | several | - | - | -
beta-glucuronidase reaction product export Efavirenz, periplasmatic | Efavirenz [cytosol] -> Efavirenz [periplasm] | several | - | - | -
Efavirenz diffusion extracellular to periplasm | Efavirenz [extracellular space] <-> Efavirenz [periplasm] | several | - | - | -
Eltrombopag Glucuronide (M2) diffusion extracellular to periplasm | Eltrombopag Glucuronide (M2) [extracellular space] <-> Eltrombopag Glucuronide (M2) [periplasm] | several | - | - | -
Glucuronate transport in via proton symport Eltrombopag Glucuronide (M2), periplasmatic | Eltrombopag Glucuronide (M2) [periplasm] + H+ [periplasm] -> Eltrombopag Glucuronide (M2) [cytosol] + H+ [cytosol] | several | - | - | -
Eltrombopag M3 (Glucuronide Conjugate) diffusion extracellular to periplasm | Eltrombopag M3 (Glucuronide Conjugate) [extracellular space] <-> Eltrombopag M3 (Glucuronide Conjugate) [periplasm] | several | - | - | -
Glucuronate transport in via proton symport Eltrombopag M3 (Glucuronide Conjugate), periplasmatic | Eltrombopag M3 (Glucuronide Conjugate) [periplasm] + H+ [periplasm] -> Eltrombopag M3 (Glucuronide Conjugate) [cytosol] + H+ [cytosol] | several | - | - | -
Eltrombopag M4 (Glucuronide Conjugate) diffusion extracellular to periplasm | Eltrombopag M4 (Glucuronide Conjugate) [extracellular space] <-> Eltrombopag M4 (Glucuronide Conjugate) [periplasm] | several | - | - | -
Glucuronate transport in via proton symport Eltrombopag M4 (Glucuronide Conjugate), periplasmatic | Eltrombopag M4 (Glucuronide Conjugate) [periplasm] + H+ [periplasm] -> Eltrombopag M4 (Glucuronide Conjugate) [cytosol] + H+ [cytosol] | several | - | - | -
beta-glucuronidase reaction product export Eltrombopag, periplasmatic | Eltrombopag [cytosol] -> Eltrombopag [periplasm] | several | - | - | -
Eltrombopag diffusion extracellular to periplasm | Eltrombopag [extracellular space] <-> Eltrombopag [periplasm] | several | - | - | -
17beta-estradiol 3-glucosiduronic acid diffusion extracellular to periplasm | 17beta-estradiol 3-glucosiduronic acid [extracellular space] <-> 17beta-estradiol 3-glucosiduronic acid [periplasm] | several | - | - | -
Glucuronate transport in via proton symport estradiol-17-glucuronide, periplasmatic | 17beta-estradiol 3-glucosiduronic acid [periplasm] + H+ [periplasm] -> 17beta-estradiol 3-glucosiduronic acid [cytosol] + H+ [cytosol] | several | - | - | -
beta-glucuronidase reaction product export estradiol, periplasmatic | Estradiol c [cytosol] -> Estradiol c [periplasm] | several | - | - | -
estradiol diffusion extracellular to periplasm | Estradiol c [extracellular space] <-> Estradiol c [periplasm] | several | - | - | -
16-Glucuronide-estriol diffusion extracellular to periplasm | 16-Glucuronide-estriol [extracellular space] <-> 16-Glucuronide-estriol [periplasm] | several | - | - | -
Glucuronate transport in via proton symport estriol-16-glucuronide, periplasmatic | 16-Glucuronide-estriol [periplasm] + H+ [periplasm] -> 16-Glucuronide-estriol [cytosol] + H+ [cytosol] | several | - | - | -
beta-glucuronidase reaction product export estriol, periplasmatic | Estriol c [cytosol] -> Estriol c [periplasm] | several | - | - | -
estriol diffusion extracellular to periplasm | Estriol c [extracellular space] <-> Estriol c [periplasm] | several | - | - | -
estrone 3-glucosiduronic acid diffusion extracellular to periplasm | estrone 3-glucosiduronic acid [extracellular space] <-> estrone 3-glucosiduronic acid [periplasm] | several | - | - | -
Glucuronate transport in via proton symport Estrone-3-glucuronide, periplasmatic | estrone 3-glucosiduronic acid [periplasm] + H+ [periplasm] -> estrone 3-glucosiduronic acid [cytosol] + H+ [cytosol] | several | - | - | -
estrone diffusion extracellular to periplasm | Estrone cytosol [extracellular space] <-> Estrone cytosol [periplasm] | several | - | - | -
beta-glucuronidase reaction product export estrone, periplasmatic | Estrone cytosol [cytosol] -> Estrone cytosol [periplasm] | several | - | - | -
etha[c] diffusion extracellular to periplasm | Ethanolamine [extracellular space] <-> Ethanolamine [periplasm] | several | - | - | -
Ethanolamine transport in via proton symport, periplasmatic | Ethanolamine [periplasm] + H+ [periplasm] -> Ethanolamine [cytosol] + H+ [cytosol] | several | - | - | -
ethanesulfonate diffusion extracellular to periplasm | ethanesulfonate [extracellular space] <-> ethanesulfonate [periplasm] | several | - | - | -
ethanesulfonate transport via ABC system, periplasmatic | ATP [cytosol] + ethanesulfonate [periplasm] + H2O [cytosol] -> ADP [cytosol] + ethanesulfonate [cytosol] + H+ [cytosol] + phosphate [cytosol] | several | - | - | -
ethanol diffusion extracellular to periplasm | Ethanol [extracellular space] <-> Ethanol [periplasm] | several | - | - | -
ethanol reversible transport via proton symport, periplasmatic | Ethanol [periplasm] + H+ [periplasm] <-> Ethanol [cytosol] + H+ [cytosol] | several | - | - | -
Ezetimibe Glucuronide diffusion extracellular to periplasm | Ezetimibe Glucuronide [extracellular space] <-> Ezetimibe Glucuronide [periplasm] | several | - | - | -
Glucuronate transport in via proton symport Ezetimibe Glucuronide, periplasmatic | Ezetimibe Glucuronide [periplasm] + H+ [periplasm] -> Ezetimibe Glucuronide [cytosol] + H+ [cytosol] | several | - | - | -
beta-glucuronidase reaction product export Ezetimibe, periplasmatic | Ezetimibe [cytosol] -> Ezetimibe [periplasm] | several | - | - | -
Ezetimibe diffusion extracellular to periplasm | Ezetimibe [extracellular space] <-> Ezetimibe [periplasm] | several | - | - | -
formaldehyde diffusion extracellular to periplasm | formaldehyde [extracellular space] <-> formaldehyde [periplasm] | several | - | - | -
Free Diffusion, periplasmatic | formaldehyde [periplasm] <-> formaldehyde [cytosol] | several | - | - | -
5-Fluorocytosine diffusion extracellular to periplasm | 5-Fluorocytosine [extracellular space] <-> 5-Fluorocytosine [periplasm] | several | - | - | -
5-fluorocytosine transport via Faciliated Diffusion, periplasmatic | 5-Fluorocytosine [periplasm] <-> 5-Fluorocytosine [cytosol] | several | - | - | -
Fe2+ diffusion extracellular to periplasm | Fe2+ [extracellular space] <-> Fe2+ [periplasm] | several | - | - | -
iron (II) transport via ABC system, periplasmatic | ATP [cytosol] + Fe2+ [periplasm] + H2O [cytosol] -> ADP [cytosol] + Fe2+ [cytosol] + H+ [cytosol] + phosphate [cytosol] | several | - | - | -
Fe3+ diffusion extracellular to periplasm | Fe3+ [extracellular space] <-> Fe3+ [periplasm] | several | - | - | -
iron (III) transport via ABC system, periplasmatic | ATP [cytosol] + Fe3+ [periplasm] + H2O [cytosol] -> ADP [cytosol] + Fe3+ [cytosol] + H+ [cytosol] + phosphate [cytosol] | several | 3.6.3.30 | - | -
iron III transport, periplasmatic | Fe3+ [periplasm] -> Fe3+ [cytosol] | several | - | - | -
Ferrichrome diffusion extracellular to periplasm | Ferrichrome [extracellular space] <-> Ferrichrome [periplasm] | several | - | - | -
Ferrichrome transport via ABC module, periplasmatic | ATP [cytosol] + Ferrichrome [periplasm] + H2O [cytosol] -> ADP [cytosol] + Ferrichrome [cytosol] + H+ [cytosol] + phosphate [cytosol] | several | 3.6.3.34 | - | -
Folate secretion, periplasmatic | Folate [cytosol] -> Folate [periplasm] | several | - | - | -
Folate diffusion extracellular to periplasm | Folate [extracellular space] <-> Folate [periplasm] | several | - | - | -
Formate diffusion extracellular to periplasm | Formate [extracellular space] <-> Formate [periplasm] | several | - | - | -
formate transport in via proton symport, periplasmatic | Formate [periplasm] + H+ [periplasm] <-> Formate [cytosol] + H+ [cytosol] | several | - | - | -
D-Fructuronate diffusion extracellular to periplasm | D-Fructuronate [extracellular space] <-> D-Fructuronate [periplasm] | several | - | - | -
D-fructuronate transport via proton symport, reversible, periplasmatic | D-Fructuronate [periplasm] + H+ [periplasm] <-> D-Fructuronate [cytosol] + H+ [cytosol] | several | - | - | -
D-Fructose diffusion extracellular to periplasm | D-Fructose [extracellular space] <-> D-Fructose [periplasm] | several | - | - | -
D-fructose transport via PEP:Pyr PTS, periplasmatic | D-Fructose [periplasm] + Phosphoenolpyruvate [cytosol] -> D-Fructose 1-phosphate [cytosol] + Pyruvate [cytosol] | several | - | - | -
L-Fucose 1-phosphate diffusion extracellular to periplasm | L-Fucose 1-phosphate [extracellular space] <-> L-Fucose 1-phosphate [periplasm] | several | - | - | -
Fucose 1-phosphate transport via phosphate antiport, periplasmatic | L-Fucose 1-phosphate [periplasm] + 2 phosphate [cytosol] <-> L-Fucose 1-phosphate [cytosol] + 2 phosphate [periplasm] | several | - | - | -
Fumarate diffusion extracellular to periplasm | Fumarate [extracellular space] <-> Fumarate [periplasm] | several | - | - | -
Fumarate transport via proton symport (2 H), periplasmatic | Fumarate [periplasm] + 2 H+ [periplasm] -> Fumarate [cytosol] + 2 H+ [cytosol] | several | - | - | -
Fumarate transport via diffusion, periplasmatic | Fumarate [cytosol] <-> Fumarate [periplasm] | several | - | - | -
fumarate irreversible transport via symport, periplasmatic | Fumarate [periplasm] + H+ [periplasm] -> Fumarate [cytosol] + H+ [cytosol] | several | - | - | -
fluvstatin-glucuronide diffusion extracellular to periplasm | fluvstatin-glucuronide [extracellular space] <-> fluvstatin-glucuronide [periplasm] | several | - | - | -
Glucuronate transport in via proton symport fluvstatin-glucuronide, periplasmatic | fluvstatin-glucuronide [periplasm] + H+ [periplasm] -> fluvstatin-glucuronide [cytosol] + H+ [cytosol] | several | - | - | -
des-isopropyl-dihydro-fluvastatin-tetranor-glucuronide diffusion extracellular to periplasm | des-isopropyl-dihydro-fluvastatin-tetranor-glucuronide [extracellular space] <-> des-isopropyl-dihydro-fluvastatin-tetranor-glucuronide [periplasm] | several | - | - | -
Glucuronate transport in via proton symport des-isopropyl-dihydro-fluvastatin-tetranor-glucuronide, periplasmatic | des-isopropyl-dihydro-fluvastatin-tetranor-glucuronide [periplasm] + H+ [periplasm] -> des-isopropyl-dihydro-fluvastatin-tetranor-glucuronide [cytosol] + H+ [cytosol] | several | - | - | -
beta-glucuronidase reaction product export des-isopropyl-dihydro-fluvastatin-tetranor, periplasmatic | des-isopropyl-dihydro-fluvastatin-tetranor [cytosol] -> des-isopropyl-dihydro-fluvastatin-tetranor [periplasm] | several | - | - | -
des-isopropyl-dihydro-fluvastatin-tetranor diffusion extracellular to periplasm | des-isopropyl-dihydro-fluvastatin-tetranor [extracellular space] <-> des-isopropyl-dihydro-fluvastatin-tetranor [periplasm] | several | - | - | -
beta-glucuronidase reaction product export fluvastatin, periplasmatic | fluvastatin [cytosol] -> fluvastatin [periplasm] | several | - | - | -
fluvastatin diffusion extracellular to periplasm | fluvastatin [extracellular space] <-> fluvastatin [periplasm] | several | - | - | -
D-Glucose 6-phosphate diffusion extracellular to periplasm | D-Glucose 6-phosphate [extracellular space] <-> D-Glucose 6-phosphate [periplasm] | several | - | - | -
Glucose-6-phosphate transport via phosphate antiport, periplasmatic | D-Glucose 6-phosphate [periplasm] + 2 phosphate [cytosol] -> D-Glucose 6-phosphate [cytosol] + 2 phosphate [periplasm] | several | - | - | -
D-Galactonate diffusion extracellular to periplasm | D-Galactonate [extracellular space] <-> D-Galactonate [periplasm] | several | - | - | -
D-galactonate transport via proton symport, reversible, periplasmatic | D-Galactonate [periplasm] + H+ [periplasm] <-> D-Galactonate [cytosol] + H+ [cytosol] | several | - | - | -
D-Galactarate diffusion extracellular to periplasm | D-Galactarate [extracellular space] <-> D-Galactarate [periplasm] | several | - | - | -
galactarate transport in via proton symport, periplasmatic | D-Galactarate [periplasm] + H+ [periplasm] <-> D-Galactarate [cytosol] + H+ [cytosol] | several | - | - | -
galactitol diffusion extracellular to periplasm | galactitol [extracellular space] <-> galactitol [periplasm] | several | - | - | -
Galactitol transport via PEP:Pyr PTS, periplasmatic | galactitol [periplasm] + Phosphoenolpyruvate [cytosol] -> Galactitol 1-phosphate [cytosol] + Pyruvate [cytosol] | several | - | - | -
galacturonate transport in via proton symport, periplasmatic | D-Galacturonate [cytosol] + H+ [cytosol] <-> D-Galacturonate [periplasm] + H+ [periplasm] | several | - | - | -
D-Galacturonate diffusion extracellular to periplasm | D-Galacturonate [extracellular space] <-> D-Galacturonate [periplasm] | several | - | - | -
D-Galactose diffusion extracellular to periplasm | D-Galactose [extracellular space] <-> D-Galactose [periplasm] | several | - | - | -
D-galactose transport via ABC system, periplasmatic | ATP [cytosol] + D-Galactose [periplasm] + H2O [cytosol] -> ADP [cytosol] + D-Galactose [cytosol] + H+ [cytosol] + phosphate [cytosol] | several | 3.6.3.17 | - | -
Galactose Transport (Uniport), periplasmatic | D-Galactose [periplasm] <-> D-Galactose [cytosol] | several | - | - | -
D-Galactose Transport via Proton Symport, periplasmatic | D-Galactose [periplasm] + 2 H+ [periplasm] -> D-Galactose [cytosol] + 2 H+ [cytosol] | several | - | - | -
D-Glucosamine diffusion extracellular to periplasm | D-Glucosamine [extracellular space] <-> D-Glucosamine [periplasm] | several | - | - | -
D-glucosamine transport via PEP:Pyr PTS, periplasmatic | D-Glucosamine [periplasm] + Phosphoenolpyruvate [cytosol] -> D-Glucosamine 6-phosphate [cytosol] + Pyruvate [cytosol] | several | - | - | -
gamma-butyrobetaine transport, periplasmatic | gamma-butyrobetaine [cytosol] -> gamma-butyrobetaine [periplasm] | several | - | - | -
Glycocholate diffusion extracellular to periplasm | glycocholate [extracellular space] <-> glycocholate [periplasm] | several | - | - | -
glucuronide-conjugate of 3-methoxy-acetaminophen diffusion extracellular to periplasm | glucuronide-conjugate of 3-methoxy-acetaminophen [extracellular space] <-> glucuronide-conjugate of 3-methoxy-acetaminophen [periplasm] | several | - | - | -
Glucuronate transport in via proton symport glucuronide-conjugate of 3-methoxy-acetaminophen, periplasmatic | glucuronide-conjugate of 3-methoxy-acetaminophen [periplasm] + H+ [periplasm] -> glucuronide-conjugate of 3-methoxy-acetaminophen [cytosol] + H+ [cytosol] | several | - | - | -
D-gluconate diffusion extracellular to periplasm | D-gluconate [extracellular space] <-> D-gluconate [periplasm] | several | - | - | -
D-gluconate transport via proton symport, reversible, periplasmatic | D-gluconate [periplasm] + H+ [periplasm] <-> D-gluconate [cytosol] + H+ [cytosol] | several | - | - | -
D-glucarate(2-) diffusion extracellular to periplasm | D-glucarate(2-) [extracellular space] <-> D-glucarate(2-) [periplasm] | several | - | - | -
glucarate transport in via proton symport, periplasmatic | D-glucarate(2-) [periplasm] + H+ [periplasm] <-> D-glucarate(2-) [cytosol] + H+ [cytosol] | several | - | - | -
D-glucuronate diffusion extracellular to periplasm | D-glucuronate [extracellular space] <-> D-glucuronate [periplasm] | several | - | - | -
glucuronate transport in via proton symport, periplasmatic | D-glucuronate [periplasm] + H+ [periplasm] <-> D-glucuronate [cytosol] + H+ [cytosol] | several | - | - | -
D-glucose diffusion extracellular to periplasm | D-glucose [extracellular space] <-> D-glucose [periplasm] | several | - | - | -
D-glucose transport via ABC system, periplasmatic | ATP [cytosol] + D-glucose [periplasm] + H2O [cytosol] -> ADP [cytosol] + D-glucose [cytosol] + H+ [cytosol] + phosphate [cytosol] | several | 3.6.3.17 | - | -
D-glucose transport via PEP:Pyr PTS, periplasmatic | D-glucose [periplasm] + Phosphoenolpyruvate [cytosol] -> D-Glucose 6-phosphate [cytosol] + Pyruvate [cytosol] | several | - | - | -
L-glutamine diffusion extracellular to periplasm | L-glutamine [extracellular space] <-> L-glutamine [periplasm] | several | - | - | -
L-glutamine transport via ABC system, periplasmatic | ATP [cytosol] + L-glutamine [periplasm] + H2O [cytosol] -> ADP [cytosol] + L-glutamine [cytosol] + H+ [cytosol] + phosphate [cytosol] | several | 3.6.3.21 | - | -
L-glutamine reversible transport via proton symport, periplasmatic | L-glutamine [periplasm] + H+ [periplasm] <-> L-glutamine [cytosol] + H+ [cytosol] | several | - | - | -
Galantamine Glucuronide diffusion extracellular to periplasm | Galantamine Glucuronide [extracellular space] <-> Galantamine Glucuronide [periplasm] | several | - | - | -
Glucuronate transport in via proton symport Galantamine Glucuronide, periplasmatic | Galantamine Glucuronide [periplasm] + H+ [periplasm] -> Galantamine Glucuronide [cytosol] + H+ [cytosol] | several | - | - | -
beta-glucuronidase reaction product export Galantamine, periplasmatic | Galantamine [cytosol] -> Galantamine [periplasm] | several | - | - | -
Galantamine diffusion extracellular to periplasm | Galantamine [extracellular space] <-> Galantamine [periplasm] | several | - | - | -
L-glutamate diffusion extracellular to periplasm | L-glutamate [extracellular space] <-> L-glutamate [periplasm] | several | - | - | -
L-glutamate transport via ABC system, periplasmatic | ATP [cytosol] + L-glutamate [periplasm] + H2O [cytosol] -> ADP [cytosol] + L-glutamate [cytosol] + H+ [cytosol] + phosphate [cytosol] | several | 3.6.3.21 | - | -
L-glutamate transport in via proton symport, periplasmatic | L-glutamate [periplasm] + H+ [periplasm] -> L-glutamate [cytosol] + H+ [cytosol] | several | - | - | -
Major Facilitator (Mfs) Tcdb:2.A.18.6.3, periplasmatic | L-glutamate [periplasm] + Sodium [periplasm] -> L-glutamate [cytosol] + Sodium [cytosol] | several | - | - | -
Glycyl-L-asparagine diffusion extracellular to periplasm | Glycyl-L-asparagine [extracellular space] <-> Glycyl-L-asparagine [periplasm] | several | - | - | -
Glycyl-L-asparagine transport via ABC system, periplasmatic | ATP [cytosol] + Glycyl-L-asparagine [periplasm] + H2O [cytosol] -> ADP [cytosol] + Glycyl-L-asparagine [cytosol] + H+ [cytosol] + phosphate [cytosol] | several | - | - | -
Glycyl-L-aspartate diffusion extracellular to periplasm | Glycyl-L-aspartate [extracellular space] <-> Glycyl-L-aspartate [periplasm] | several | - | - | -
Glycyl-L-aspartate transport via ABC system, periplasmatic | ATP [cytosol] + Glycyl-L-aspartate [periplasm] + H2O [cytosol] -> ADP [cytosol] + Glycyl-L-aspartate [cytosol] + H+ [cytosol] + phosphate [cytosol] | several | - | - | -

Subsystem: Transport, periplasmatic